SRR9220458.asm1 (Gibbons-Lab/2021_microbiome_course_data): Alternate Carbon and Nitrogen source, Amines and Polyamines Metabolism
Organism: an organism or community that the file does not name
3 reactions and 2 genes.
The model file names no subsystems; reactions are grouped by the subsystem or pathway that their identifiers have in BiGG, VMH, KEGG or MetaCyc, so a group may be only a fragment of its pathway.

1. Betaine-aldehyde dehydrogenase, EC 1.2.1.8
   Betaine aldehyde + H2O + NADP+ → Glycine betaine + 2 H+ + NADPH  (cytosol)

2. Glycine betaine demethylase
   Glycine betaine + H2O + O2 → N,N-Dimethylglycine + Formaldehyde + Hydrogen peroxide  (cytosol)
   Genes: k141_182_42

3. Dimethylglycine dehydrogenase
   N,N-Dimethylglycine + H2O + NAD+ ⇌ Formaldehyde + H+ + NADH + Sarcosine  (cytosol)
   Genes: k141_206_13

Genes: k141_206_13, k141_182_42